One subsystem of AGORA2 Bacillus cereus BAG3X2 1, a genome-scale metabolic model of Bacillus cereus BAG3X2 1, version 2.01: 4 reactions and 1 gene.

1. 1,7-dimethylxanthine:oxygen oxidoreductase
   H2O + O2 + Paraxanthine -> 1,7-Dimethyluric acid + Hydrogen peroxide  (cytosol)
   Genes: WP_000917712.1

2. 1-methylxanthine:oxygen oxidoreductase
   1-Methylxanthine + H2O + O2 -> 1-Methyluric acid + Hydrogen peroxide  (cytosol)
   Genes: WP_000917712.1

3. 3,7-dimethylxanthine:oxygen oxidoreductase
   3,7-Dimethylxanthine + H2O + O2 -> 3,7-Dimethyluric acid + Hydrogen peroxide  (cytosol)
   Genes: WP_000917712.1

4. 7-methylxanthine:oxygen oxidoreductase
   7-Methylxanthine + H2O + O2 -> 7-Methyluric acid + Hydrogen peroxide  (cytosol)
   Genes: WP_000917712.1

Subsystem: Caffeine metabolism